Path2Models BMID000000142274: Ubiquinone and other terpenoid-quinone biosynthesis
Organism: Chlamydia trachomatis G/SotonG1
12 reactions and 4 genes.
The model assigns no subsystems; reactions are grouped by the KEGG pathway of their KEGG reaction, so a group may be only a fragment of its pathway. Arrows are two-way because the pipeline did not curate directions.

reaction | equation | compartment | EC | gene rule | PMID
4-hydroxy-3-polyprenylbenzoate carboxy-lyase | H(+) + 4-Hydroxy-3-polyprenylbenzoate <=> CO(2) + 2-Polyprenylphenol | intracellular | 4.1.1.- | SOTONG1_00227 | -
3-octaprenyl-4-hydroxybenzoate carboxy-lyase | H(+) + 4-hydroxy-3-octaprenylbenzoate <=> CO(2) + 2-octaprenylphenol | intracellular | 4.1.1.- | SOTONG1_00227 or MetaCyc_GJU4_231_MONOMER | -
R04987 | 3-(all-trans-octaprenyl)benzene-1,2-diol + H2O + NADP(+) <=> H(+) + 2-octaprenylphenol + dioxygen + NADPH | intracellular | 1.14.13.- | - | -
R06859 | H(+) + Phylloquinone + S-adenosyl-L-homocysteine <=> S-adenosyl-L-methionine + demethylphylloquinone | intracellular | 2.1.1.163 | SOTONG1_00453 | -
S-adenosyl-L-methione:demethylmenaquinone methyltransferase | H(+) + S-adenosyl-L-homocysteine + Menaquinone <=> S-adenosyl-L-methionine + 2-Demethylmenaquinone | intracellular | 2.1.1.163 | SOTONG1_00453 | -
R08774 | S-adenosyl-L-homocysteine + 2-Polyprenyl-3-methyl-6-methoxy-1,4-benzoquinone <=> S-adenosyl-L-methionine + 2-Polyprenyl-6-methoxy-1,4-benzoquinone | intracellular | 2.1.1.201 | SOTONG1_00453 | -
methyltransferase | H(+) + S-adenosyl-L-homocysteine + 2-Octaprenyl-3-methyl-6-methoxy-1,4-benzoquinone <=> S-adenosyl-L-methionine + 6-methoxy-2-octaprenyl-1,4-benzoquinone | intracellular | 2.1.1.163, 2.1.1.201 | SOTONG1_00453 | -
S-adenosyl-L-methionine:3-(all-trans-octaprenyl)benzene-1,2-diol 2-O-methyltransferase | H(+) + 2-methoxy-6-(all-trans-octaprenyl)phenol + S-adenosyl-L-homocysteine <=> S-adenosyl-L-methionine + 3-(all-trans-octaprenyl)benzene-1,2-diol | intracellular | 2.1.1.222, 2.1.1.64 | - | -
Polyisopentenylpyrolinate:4-hydroxybenzoate nonaprenyltransferase | H(+) + diphosphate(3-) + 4-Hydroxy-3-polyprenylbenzoate <=> 4-hydroxybenzoate + all-trans-Polyprenyl diphosphate | intracellular | 2.5.1.-, 2.5.1.39 | SOTONG1_00226 | -
all-trans-octaprenyl-diphosphate:4-hydroxybenzoate 3-octaprenyltransferase | 4-hydroxybenzoate + all-trans-Octaprenyl diphosphate <=> diphosphate(3-) + 4-hydroxy-3-octaprenylbenzoate | intracellular | 2.5.1.-, 2.5.1.39 | SOTONG1_00226 | -
R05616 | all-trans-Hexaprenyl diphosphate + 4-hydroxybenzoate <=> diphosphate(3-) + 3-hexaprenyl-4-hydroxybenzoate | intracellular | 2.5.1.-, 2.5.1.39 | - | -
solanesyl-diphosphate:4-hydroxybenzoate nonaprenyltransferase | H(+) + diphosphate(3-) + nonaprenyl-4-hydroxybenzoate <=> 4-hydroxybenzoate + Solanesyl diphosphate | intracellular | 2.5.1.39 | - | -

Genes: SOTONG1_00227, MetaCyc_GJU4_231_MONOMER, SOTONG1_00226, SOTONG1_00453